2702.478 (emmamglass/bacterialvaginosis_interactions): Arginine and proline metabolism
Organism: Gardnerella vaginalis
13 reactions and 11 genes.
The model file names no subsystems; reactions are grouped by the subsystem or pathway that their identifiers have in BiGG, VMH, KEGG or MetaCyc, so a group may be only a fragment of its pathway.
Gene identifiers with a prefix, such as bac:BamMC406_5161, appear to be sequence matches in KEGG and can belong to other species.

1. rxn05124, EC 1.4.3.-, 1.4.3.M3
   O2 + gamma-L-Glutamylputrescine + H2O -> gamma-glutamyl-gamma-butyraldehyde + H2O2 + NH3  (cytosol)
   Genes: bac:BamMC406_5161

2. Acetyl-Coa:Putrescine N-Acetyltransferase, EC 2.3.1.57
   Putrescine + Acetyl-CoA -> N-Acetylputrescine + CoA + H+  (cytosol)
   Genes: frf:LO80_03075

3. L-erythro-4-Hydroxyglutamate:2-oxoglutarate aminotransferase, EC 2.6.1.1, 2.6.1.23
   (2S,4R)-2-amino-4-hydroxypentanedioate + 2-Oxoglutarate <-> (2R)-2-hydroxy-4-oxopentanedioate + L-Glutamate  (cytosol)
   Genes: gvg:HMPREF0421_20325

4. ATP-L-glutamate 5-phosphotransferase, EC 2.7.2.11
   ATP + L-Glutamate <-> ADP + L-Glutamyl 5-phosphate  (cytosol)
   Genes: gvh:HMPREF9231_1231

5. Glutamate-5-Semialdehyde Dehydrogenase, Glyoxysome, EC 1.2.1.41
   NADPH + L-Glutamyl 5-phosphate + H+ -> NADP + L-Glutamate5-semialdehyde + Phosphate  (cytosol)
   Genes: gvh:HMPREF9231_0705

6. Amino-Acid N-Acetyltransferase, EC 2.3.1.1
   Acetyl-CoA + L-Glutamate -> N-Acetyl-L-glutamate + CoA + H+  (cytosol)
   Genes: cig:E7741_00380

7. 4-Guanidinobutanamide amidohydrolase, EC 3.5.1.4
   4-Guanidinobutanamide + H2O -> 4-Guanidinobutanoate + NH3  (cytosol)
   Genes: vei:Veis_0353 or lagg:B0E33_10030

8. HPROa, EC 1.5.1.2
   trans-4-Hydroxy-L-proline + NAD <-> 3-Hydroxy-L-1-pyrroline-5-carboxylate + NADH + 2 H+  (cytosol)
   Genes: gvh:HMPREF9231_0861

9. L-hydroxyproline dehydrogenase (NADP), EC 1.5.1.2
   NADP + trans-4-Hydroxy-L-proline <-> NADPH + 2 H+ + 3-Hydroxy-L-1-pyrroline-5-carboxylate  (cytosol)
   Genes: gvh:HMPREF9231_0861

10. L-Ornithine Ammonia-Lyase (Cyclizing; L-Proline-Forming), EC 4.3.1.12
   Ornithine -> L-Proline + NH3  (cytosol)
   Genes: car:cauri_1343

11. Proline Racemase, EC 5.1.1.4
   L-Proline -> D-Proline  (cytosol)
   Genes: hdi:HDIA_0807

12. 1-pyrroline-5-carboxylate reductase, EC 1.5.1.2
   NADP + L-Proline <-> 1-Pyrroline-5-carboxylate + NADPH + 2 H+  (cytosol)
   Genes: gvh:HMPREF9231_0861

13. 1-pyrroline-5-carboxylate reductase, EC 1.5.1.2
   NAD + L-Proline <-> NADH + 2 H+ + 1-Pyrroline-5-carboxylate  (cytosol)
   Genes: gvh:HMPREF9231_0861